One subsystem of SRR9221901.asm1 (Gibbons-Lab/2021_microbiome_course_data), a genome-scale metabolic model of an organism or community that the file does not name: 16 reactions and 13 genes.
The model file names no subsystems; reactions are grouped by the subsystem or pathway that their identifiers have in BiGG, VMH, KEGG or MetaCyc, so a group may be only a fragment of its pathway.

- Acetyl-CoA + H2O + 2,3,4,5-Tetrahydrodipicolinate <=> N Acetyl L 2 amino 6 oxopimelate + Coenzyme A in the cytosol. Tetrahydrodipicolinate acetyltransferase (EC 2.3.1.-, 2.3.1.89), no gene assigned. Rhea 13085, 13086; KEGG R04364; MetaNetX MNXR95864.
- N Acetyl L 2 amino 6 oxopimelate + L-Glutamate => N6 Acetyl LL 2 6 diaminopimelate + 2-Oxoglutarate in the cytosol. Acetyl L L diaminopimelate aminotransferase, encoded by k141_126_58. MetaNetX MNXR95903.
- N6 Acetyl LL 2 6 diaminopimelate + H2O <=> LL-2,6-Diaminoheptanedioate + Acetate in the cytosol. N6 acetyl LL 2 6 diaminoheptanedioate amidohydrolase, no gene assigned. MetaNetX MNXR95477.
- L-Glutamate + 3-(Imidazol-4-yl)-2-oxopropyl phosphate <=> 2-Oxoglutarate + L-Histidinol phosphate in the cytosol. Histidinol phosphate transaminase (EC 2.6.1.9), encoded by k141_70_250 or k141_98_19 or k141_98_21. Rhea 23744, 23745; KEGG R03243; MetaNetX MNXR95852.
- (R)-2,3-Dihydroxy-3-methylpentanoate => R 2 Oxo 3 methylpentanoate + H2O in the cytosol. Dihydroxy acid dehydratase  2 3 dihydroxy 3 methylpentanoate, encoded by k141_1_132. MetaNetX MNXR97360.
- H2O + L-Isoleucine + Nicotinamide adenine dinucleotide <=> R 2 Oxo 3 methylpentanoate + H+ + Nicotinamide adenine dinucleotide - reduced + Ammonium in the cytosol. Isoleucine dehydrogenase (EC 1.4.1.20, 1.4.1.9), no gene assigned. MetaNetX MNXR100816.
- L-Glutamine + 5-[(5-phospho-1-deoxyribulos-1-ylamino)methylideneamino]-1-(5-phosphoribosyl)imidazole-4-carboxamide => 5-Amino-1-(5-Phospho-D-ribosyl)imidazole-4-carboxamide + D-erythro-1-(Imidazol-4-yl)glycerol 3-phosphate + L-Glutamate + H+ in the cytosol. Imidazole glycerol 3 phosphate synthase (EC 2.4.2.-, 4.1.3.-), encoded by k141_98_17 or (k141_98_17 and k141_98_19). Rhea 24793, 24794; KEGG R04558; MetaNetX MNXR100811.
- D-erythro-1-(Imidazol-4-yl)glycerol 3-phosphate => H2O + 3-(Imidazol-4-yl)-2-oxopropyl phosphate in the cytosol. Imidazoleglycerol phosphate dehydratase (EC 4.2.1.19), encoded by k141_98_20. Rhea 11040, 11041; KEGG R03457; MetaNetX MNXR100813.
- N2-Acetyl-L-ornithine + L-Glutamate <=> N-Acetyl-L-glutamate + L Ornithine in the cytosol. Ornithine transacetylase (EC 2.3.1.35), encoded by k141_27_35. Rhea 15349, 15350; KEGG R02282; MetaNetX MNXR102221.
- Carbamoyl phosphate + L Ornithine <=> L-Citrulline + H+ + Phosphate in the cytosol. Ornithine carbamoyltransferase (EC 2.1.3.3), encoded by k141_113_12 or k141_27_32. Rhea 19513, 19514; KEGG R01398; MetaNetX MNXR102137.
- L methionine R oxide + Reduced thioredoxin => H2O + L-Methionine + Oxidized thioredoxin in the cytosol. L methionine R oxide reductase  trdrd, no gene assigned. MetaNetX MNXR101485.
- L Methionine S oxide + Reduced thioredoxin => H2O + L-Methionine + Oxidized thioredoxin in the cytosol. L methionine S oxide reductase  trdrd (EC 1.8.4.13, 1.8.4.14), no gene assigned. KEGG R02025; MetaNetX MNXR101484.
- H2O + 1-(5-Phosphoribosyl)-AMP => 1-(5-Phosphoribosyl)-5-[(5-phosphoribosylamino)methylideneamino]imidazole-4-carboxamide in the cytosol. Phosphoribosyl AMP cyclohydrolase (EC 3.5.4.19), encoded by k141_98_16. Rhea 20049, 20050; KEGG R04037; MetaNetX MNXR103154.
- Methanethiol + O-Succinyl-L-homoserine => H+ + L-Methionine + Succinate in the cytosol. O succinylhomoserine lyase  methanethiol (EC 4.2.99.9), encoded by k141_50_60. MetaNetX MNXR104383.
- L-Cysteine + H2O => Hydrogen sulfide + Ammonium + Pyruvate in the cytosol. Tryptophanase  L cysteine (EC 4.4.1.1, 4.4.1.28, 4.4.1.8), encoded by k141_50_43. Rhea 24931, 24932; KEGG R00782; MetaNetX MNXR96994.
- 2-keto-4-methylthiobutyrate + L-Aspartate => L-Methionine + Oxaloacetate in the cytosol. 2 keto 4 methylthiobutyrate transamination, encoded by k141_98_21. MetaNetX MNXR105129.

Genes: k141_126_58, k141_1_132, k141_70_250, k141_98_19, k141_98_21, k141_98_17, k141_98_20, k141_113_12, k141_27_32, k141_27_35, k141_98_16, k141_50_60, k141_50_43

Subsystem: Amino acids and related molecules